iPfal19 (maureencarey/paradigm): Intracellular demand
Organism: Plasmodium falciparum 3D7
5 reactions.
The model file names no subsystems; reactions are grouped by the subsystem or pathway that their identifiers have in BiGG, VMH, KEGG or MetaCyc, so a group may be only a fragment of its pathway.

Boundary reactions, cytosol, leaves the system: Anthranilate; sperm; 4 Hydroxy benzyl alcohol; hmfurn; biomass.